L-cysteine biosynthesis I in an organism or community that the file does not name
Subsystem of C_comes_ATCC27758 (cumbof/muODE), a genome-scale metabolic model of an organism or community that the file does not name. It holds 6 reactions and 4 genes.

- Acetyl-CoA + L-Serine => CoA + O-Acetyl-L-serine in the cytosol. acetyl-CoA:L-serine O-acetyltransferase (EC 2.3.1.30), encoded by NZ_DS499545_1_83. KEGG R00586; MetaNetX MNXR104275.
- O-Acetyl-L-serine + H2S => Acetate + L-Cysteine in the cytosol. O3-acetyl-L-serine:hydrogen-sulfide 2-amino-2-carboxyethyltransferase (EC 2.5.1.47), encoded by NZ_DS499546_1_64. KEGG R00897; MetaNetX MNXR97007.
- O-Acetyl-L-serine + H2S2O3 <=> H+ + Acetate + S-sulfocysteine in the cytosol. O3-Acetyl-L-serine acetate-lyase (adding hydrogen sulfide) (EC 2.5.1.47), encoded by NZ_DS499546_1_64. KEGG R03132; MetaNetX MNXR95415.
- O-Acetyl-L-serine + Selenide <=> H+ + Acetate + L-Selenocysteine in the cytosol. cysteine synthase (Selenide) (EC 2.5.1.47), encoded by NZ_DS499546_1_64. KEGG R03601; MetaNetX MNXR95414.
- O-Acetyl-L-serine + Selenide => H+ + Acetate + Selenocysteine in the cytosol. O3-Acetyl-L-serine acetate-lyase (adding hydrogen sulfide) (EC 2.5.1.47), encoded by NZ_DS499546_1_64. KEGG R03601; MetaNetX MNXR95414.
- O-Acetyl-L-serine + H2S2O3 + trdrd => H+ + Acetate + L-Cysteine + Sulfite + trdox in the cytosol. O3-acetyl-L-serine:thiosulfate 2-amino-2-carboxyethyltransferase (reducing, L-cysteine-forming) (EC 2.5.1.49), encoded by NZ_DS499513_1_34 or NZ_DS499546_1_64 or NZ_DS499550_1_125. KEGG R04859; MetaNetX MNXR95636.

Genes: NZ_DS499545_1_83, NZ_DS499546_1_64, NZ_DS499513_1_34, NZ_DS499550_1_125